(R)- and (S)-3-hydroxybutanoate biosynthesis (engineered) in an organism or community that the file does not name
Subsystem of BPE_RA9 (Devlin-Moyer/macaw), a genome-scale metabolic model of an organism or community that the file does not name. It holds 3 reactions and 8 genes.

- NAD+ + (S)-3-hydroxybutanoyl-CoA ⇌ acetoacetyl-CoA + NADH + H+ in the system. (S)-3-hydroxybutyryl-CoA dehydrogenase;hydroxybutyryl-coA dehydrogenase;(S)-3-hydroxybutanoyl-CoA dehydrogeanse (EC 1.1.1.35), encoded by BP0217.
- 2 acetyl-CoA ⇌ acetoacetyl-CoA + CoA in the system. acetyl-CoA acetyltransferase;acetyl-CoA C-acetyltransferase;acetoacetyl-CoA beta-ketothiolase;acetoacetyl-CoA thiolase (EC 2.3.1.9), encoded by BP0422 or BP0447 or BP2059.
- acetoacetyl-CoA + NADPH + H+ → (3R)-3-hydroxybutanoyl-CoA + NADP+ in the system. 3-hydroxybutyryl-CoA dehydrogenase;acetoacetyl-CoA reductase (EC 1.1.1.36), encoded by BP0772 or BP1150 or BP1672 or BP3244. PMID 10099235.

Genes: BP0217, BP0422, BP0447, BP2059, BP0772, BP1150, BP1672, BP3244